Cardiolipin Biosynthesis CL(20:3(11Z,14Z,17Z)/18:2(9Z,12Z)/20:3(11Z,14Z,17Z)/18:4(6Z,9Z,12Z,15Z)) (SMP0242775)

Organism: Homo sapiens
Category: Metabolite Pathway / Metabolic

Summary:
Cardiolipin (CL) is an important component of the inner mitochondrial membrane where it constitutes about 20% of the total lipid composition. It is essential for the optimal function of numerous enzymes that are involved in mitochondrial energy metabolism (Wikipedia). Cardiolipin biosynthesis occurs mainly in the mitochondria, but there also exists an alternative synthesis route for CDP-diacylglycerol that takes place in the endoplasmic reticulum. This second route may supplement this pathway. All membrane-localized enzymes are coloured dark green in the image. First, dihydroxyacetone phosphate (or glycerone phosphate) from glycolysis is used by the cytosolic enzyme glycerol-3-phosphate dehydrogenase [NAD(+)] to synthesize sn-glycerol 3-phosphate. Second, the mitochondrial outer membrane enzyme glycerol-3-phosphate acyltransferase esterifies an acyl-group to the sn-1 position of sn-glycerol 3-phosphate to form 1-acyl-sn-glycerol 3-phosphate (lysophosphatidic acid or LPA). Third, the enzyme 1-acyl-sn-glycerol-3-phosphate acyltransferase converts LPA into phosphatidic acid (PA or 1,2-diacyl-sn-glycerol 3-phosphate) by esterifying an acyl-group to the sn-2 position of the glycerol backbone. PA is then transferred to the inner mitochondrial membrane to continue cardiolipin synthesis. Fourth, magnesium-dependent phosphatidate cytidylyltransferase catalyzes the conversion of PA into CDP-diacylglycerol. Fifth, CDP-diacylglycerol--glycerol-3-phosphate 3-phosphatidyltransferase synthesizes phosphatidylglycerophosphate (PGP). Sixth, phosphatidylglycerophosphatase and protein-tyrosine phosphatase dephosphorylates PGP to form phosphatidylglycerol (PG). Last, cardiolipin synthase catalyzes the synthesis of cardiolipin by transferring a phosphatidyl group from a second CDP-diacylglycerol to PG. It requires a divalent metal cation cofactor.

Reactions among these elements:
1. Dihydroxyacetone phosphate + NADH => Glycerol 3-phosphate + NAD; catalysed by Glycerol-3-phosphate dehydrogenase [NAD(+)], cytoplasmic (GPD1)

Proteins:
Glycerol-3-phosphate dehydrogenase [NAD(+)], cytoplasmic (GPD1, P21695); 1-Acyl-sn-glycerol-3-phosphate acyltransferase epsilon (AGPAT5, Q9NUQ2); Phosphatidate cytidylyltransferase 2 (CDS2, O95674); CDP-diacylglycerol--glycerol-3-phosphate 3-phosphatidyltransferase, mitochondrial (PGS1, Q32NB8); Phosphatidylglycerophosphatase and protein-tyrosine phosphatase 1 (PTPMT1, Q8WUK0); Cardiolipin synthase (CRLS1, Q9UJA2); Glycerol-3-phosphate acyltransferase

Genes in the diagram:
GPAM

Metabolites:
Coenzyme A; Cytidine monophosphate; Cytidine triphosphate; Dihydroxyacetone phosphate; Eicosatrienoyl-CoA; Glycerol 3-phosphate; Hydrogen Ion; Linoleoyl-CoA; NAD; NADH; PG(16:0/16:0); Phosphate; Pyrophosphate; Water

References:
PMID 16678169, PMID 21173190, PMID 22409430, PMID 16460752, PMID 24549054, PMID 7772607, PMID 14702039, PMID 17974005